# Cardiolipin Biosynthesis CL(i-13:0/a-15:0/i-17:0/a-15:0)[rac] (SMP0417739)

Organism: Mus musculus
Category: Metabolite Pathway / Metabolic

## Reactions among these elements
1. Dihydroxyacetone phosphate + NADH => Glycerol 3-phosphate + NAD; catalysed by Glycerol-3-phosphate dehydrogenase [NAD(+)], cytoplasmic (Gpd1)
2. Isotridecanoyl-CoA + Glycerol 3-phosphate => Coenzyme A + LysoPA(i-13:0/0:0); catalysed by Glycerol-3-phosphate acyltransferase
3. LysoPA(i-13:0/0:0) + Anteisopentadecanoyl-CoA => PA(i-13:0/a-15:0) + Coenzyme A; catalysed by 1-Acyl-sn-glycerol-3-phosphate acyltransferase epsilon
4. Cytidine triphosphate + PA(i-13:0/a-15:0) => Pyrophosphate + CDP-DG(i-13:0/a-15:0); catalysed by Phosphatidate cytidylyltransferase 2
5. CDP-DG(i-13:0/a-15:0) + Glycerol 3-phosphate => PGP(i-13:0/a-15:0) + Cytidine monophosphate; catalysed by CDP-diacylglycerol--glycerol-3-phosphate 3-phosphatidyltransferase, mitochondrial

## Proteins
Glycerol-3-phosphate dehydrogenase [NAD(+)], cytoplasmic (Gpd1, P13707); Glycerol-3-phosphate dehydrogenase [NAD(+)], cytoplasmic (Gpd1, Q5DTS5); 1-Acyl-sn-glycerol-3-phosphate acyltransferase epsilon (Agpat5, Q9D1E8); 1-acyl-sn-glycerol-3-phosphate acyltransferase epsilon (Agpat5, Q8CGN6); Phosphatidate cytidylyltransferase 2 (Cds2, Q99L43); Phosphatidate cytidylyltransferase 2 (Cds2, Q6NSU1); CDP-diacylglycerol--glycerol-3-phosphate 3-phosphatidyltransferase, mitochondrial (Pgs1, Q8BHF7); CDP-diacylglycerol--glycerol-3-phosphate 3-phosphatidyltransferase, mitochondrial (Pgs1, Q8R4R7); Phosphatidylglycerophosphatase and protein-tyrosine phosphatase 1 (Ptpmt1, Q66GT5); Phosphatidylglycerophosphatase and protein-tyrosine phosphatase 1 (Ptpmt1, Q9D622); Glycerol-3-phosphate acyltransferase; Cardiolipin synthase

## Genes in the diagram
Gpam, Crls1

## Metabolites
Anteisopentadecanoyl-CoA; CDP-DG(i-13:0/a-15:0); CDP-DG(i-17:0/a-15:0); Coenzyme A; Cytidine monophosphate; Cytidine triphosphate; Dihydroxyacetone phosphate; Glycerol 3-phosphate; Hydrogen Ion; Isotridecanoyl-CoA; LysoPA(i-13:0/0:0); NAD; NADH; PA(i-13:0/a-15:0); PG(16:0/16:0); PGP(i-13:0/a-15:0); Phosphate; Pyrophosphate; Water

## Summary
Cardiolipin (CL) is an important component of the inner mitochondrial membrane where it constitutes about 20% of the total lipid composition. It is essential for the optimal function of numerous enzymes that are involved in mitochondrial energy metabolism (Wikipedia). Cardiolipin biosynthesis occurs mainly in the mitochondria, but there also exists an alternative synthesis route for CDP-diacylglycerol that takes place in the endoplasmic reticulum. This second route may supplement this pathway. All membrane-localized enzymes are coloured dark green in the image. First, dihydroxyacetone phosphate (or glycerone phosphate) from glycolysis is used by the cytosolic enzyme glycerol-3-phosphate dehydrogenase [NAD(+)] to synthesize sn-glycerol 3-phosphate. Second, the mitochondrial outer membrane enzyme glycerol-3-phosphate acyltransferase esterifies an acyl-group to the sn-1 position of sn-glycerol 3-phosphate to form 1-acyl-sn-glycerol 3-phosphate (lysophosphatidic acid or LPA). Third, the enzyme 1-acyl-sn-glycerol-3-phosphate acyltransferase converts LPA into phosphatidic acid (PA or 1,2-diacyl-sn-glycerol 3-phosphate) by esterifying an acyl-group to the sn-2 position of the glycerol backbone. PA is then transferred to the inner mitochondrial membrane to continue cardiolipin synthesis. Fourth, magnesium-dependent phosphatidate cytidylyltransferase catalyzes the conversion of PA into CDP-diacylglycerol. Fifth, CDP-diacylglycerol--glycerol-3-phosphate 3-phosphatidyltransferase synthesizes phosphatidylglycerophosphate (PGP). Sixth, phosphatidylglycerophosphatase and protein-tyrosine phosphatase dephosphorylates PGP to form phosphatidylglycerol (PG). Last, cardiolipin synthase catalyzes the synthesis of cardiolipin by transferring a phosphatidyl group from a second CDP-diacylglycerol to PG. It requires a divalent metal cation cofactor.

## References
PMID 3027100, PMID 3755721, PMID 3015943, PMID 1721057, PMID 16682971, PMID 16141072